AGORA2 Streptococcus agalactiae CCUG 37430: Inositol phosphate metabolism
Organism: Streptococcus agalactiae CCUG 37430
6 reactions and 5 genes.

reaction | equation | compartment | EC | gene rule | PMID
HMR_6568: ATP:1D-Myo-Inositol-1, 3, 4, 6-Tetrakisphosphate 5-Phosphotransferase | ATP + myo-inositol 1,3,4,6-tetrakisphosphate(8-) -> ADP + H+ + myo-inositol 1,3,4,5,6-pentakisphosphate(10-) | cytosol | 2.7.1.140 | SAG0058_RS116690 or WP_000604238.1 | -
MINOHPPH: myo-Inositol-hexakisphosphate 6-phosphohydrolase | H2O + myo-inositol hexakisphosphate(12-) <-> myo-inositol 1,3,4,5,6-pentakisphosphate(10-) + phosphate | cytosol | - | SAG0058_RS112420 | -
MI1PP: Myo-Inositol 1-Phosphatase | H2O + 1D-myo-inositol 1-phosphate(2-) -> myo-inositol + phosphate | cytosol | 3.1.3.25 | SAG0058_RS111875 | -
MI3PP: Myo-Inositol 3-Phosphatase | H2O + 1D-myo-inositol 3-phosphate(2-) -> myo-inositol + phosphate | cytosol | 3.1.3.25 | SAG0058_RS111875 | -
MI4PP: Myo-Inositol 4-Phosphatase | H2O + 1D-myo-inositol 4-phosphate(2-) -> myo-inositol + phosphate | cytosol | 3.1.3.25 | SAG0058_RS111875 | -
PMIPPT: ATP:1-phosphatidyl-1D-myo-inositol-4-phosphate 5-phosphotransferase | ATP + 1-phosphatidyl-1D-myo-inositol 4-phosphate(3-) <-> ADP + H+ + phosphatidylinositol 4,5-bisphosphate | cytosol | - | QOR44_RS03075 [WP_001127193.1] | -